Geraniol degradation in Mycobacterium bovis (strain BCG / Tokyo 172 / ATCC 35737 / TMC 1019)
Subsystem of Path2Models BMID000000141643, a genome-scale metabolic model of Mycobacterium bovis (strain BCG / Tokyo 172 / ATCC 35737 / TMC 1019). It holds 9 reactions and 43 genes.
The model assigns no subsystems; reactions are grouped by the KEGG pathway of their KEGG reaction, so a group may be only a fragment of its pathway. Arrows are two-way because the pipeline did not curate directions.

- FADH2 + (2E)-5-methylhexa-2,4-dienoyl-CoA <=> 5-methylhex-4-enoyl-CoA + FAD in the intracellular. R08092 (EC 1.3.99.-), encoded by JTY_0221 or JTY_0251 or JTY_0773 or JTY_0895 or JTY_0997 or JTY_1382 or JTY_1503 or JTY_1956 or JTY_1957 or JTY_2801 or JTY_3157 or JTY_3299 or JTY_3568 or JTY_3608 or JTY_3609 or JTY_3625 or JTY_3627 or JTY_3628 or JTY_3629.
- H2O + (2E)-5-methylhexa-2,4-dienoyl-CoA <=> 3-hydroxy-5-methylhex-4-enoyl-CoA in the intracellular. 3-hydroxy-5-methylhex-4-enoyl-CoA hydro-lyase (EC 4.2.1.-, 4.2.1.17), encoded by JTY_0465 or JTY_0649 or JTY_0692 or JTY_0694 or JTY_0882 or JTY_0927 or JTY_0996 or JTY_1101 or JTY_1102 or JTY_1176 or JTY_1177 or JTY_1508 or JTY_1958 or JTY_2498 or JTY_2686 or JTY_2845 or JTY_3058 or JTY_3445 or JTY_3580 or JTY_3615 or JTY_3838.
- H(+) + NADH(2-) + 5-methyl-3-oxo-4-hexenoyl-CoA <=> 3-hydroxy-5-methylhex-4-enoyl-CoA + NAD(+) in the intracellular. 3-hydroxy-5-methylhex-4-enoyl-CoA:NAD+ oxidoreductase (EC 1.1.1.35), encoded by JTY_0882.
- H2O + (R)-(+)-citronellal + NAD(+) <=> H(+) + H(+) + NADH(2-) + citronellate in the intracellular. R08087 (EC 1.2.1.-), encoded by JTY_3247.
- H2O + (S)-(-)-citronellal + NAD(+) <=> H(+) + H(+) + NADH(2-) + citronellate in the intracellular. R08096 (EC 1.2.1.-), encoded by JTY_3247.
- (R)-(+)-citronellol + NAD(+) <=> H(+) + NADH(2-) + (R)-(+)-citronellal in the intracellular. alcohol dehydrogenase [NAD(P)+] (EC 1.1.1.-), encoded by JTY_3247.
- H(+) + (R)-(+)-citronellal + NADPH <=> NADP(+) + (R)-(+)-citronellol in the intracellular. R08084 (EC 1.1.1.183), encoded by JTY_3247.
- H(+) + NADH(2-) + (S)-(-)-citronellal <=> NAD(+) + (S)-(-)-citronellol in the intracellular. alcohol dehydrogenase [NAD(P)+] (EC 1.1.1.-), encoded by JTY_3247.
- H2O + cis-geranoyl-CoA(4-) <=> H(+) + CoA + geranate in the intracellular. R08097 (EC 2.8.3.-), encoded by JTY_3616 or JTY_3617.

Genes: JTY_0882, JTY_0221, JTY_0251, JTY_0773, JTY_0895, JTY_0997, JTY_1382, JTY_1503, JTY_1956, JTY_1957, JTY_2801, JTY_3157, JTY_3299, JTY_3568, JTY_3608, JTY_3609, JTY_3625, JTY_3627, JTY_3628, JTY_3629, JTY_0465, JTY_0649, JTY_0692, JTY_0694, JTY_0927, JTY_0996, JTY_1101, JTY_1102, JTY_1176, JTY_1177, JTY_1508, JTY_1958, JTY_2498, JTY_2686, JTY_2845, JTY_3058, JTY_3445, JTY_3580, JTY_3615, JTY_3838, JTY_3616, JTY_3617, JTY_3247